One subsystem of H. sapiens Recon 1 (pascalaldo/bigg_models_data), a genome-scale metabolic model of Homo sapiens: 10 reactions and 8 genes.

- 5-Amino-4-oxopentanoate [cytosol] <-> 5-Amino-4-oxopentanoate [mitochondria]. _5-Aminolevulinate mitochondrial transport, no gene assigned.
- L-Ascorbate + 2 Fe3+ -> Dehydroascorbate + 2 Fe2+ + 2 H+ in the extraorganism. Fe(III) reduction (ascorbate), encoded by CYBRD1. PMID 12755454, 11230685.
- 2 5-Amino-4-oxopentanoate -> H+ + 2 H2O + Porphobilinogen in the cytosol. porphobilinogen synthase (EC 4.2.1.24), encoded by (ALAD) or (ALAD).
- H2O + 4 Porphobilinogen -> Hydroxymethylbilane + 4 Ammonium in the cytosol. hydroxymethylbilane synthase (EC 4.3.1.8), encoded by HMBS. PMID 2875434.
- Hydroxymethylbilane -> H2O + Uroporphyrinogen III in the cytosol. uroporphyrinogen-III synthase (EC 4.2.1.75), encoded by UROS. PMID 3174619.
- 4 H+ + Uroporphyrinogen III -> 4 CO2 + Coproporphyrinogen III in the cytosol. uroporphyrinogen decarboxylase (uroporphyrinogen III) (EC 4.1.1.37), encoded by UROD. PMID 3015909.
- Coproporphyrinogen III + 2 H+ + O2 -> 2 CO2 + 2 H2O + Protoporphyrinogen IX in the cytosol. coproporphyrinogen oxidase (O2 required) (EC 1.3.3.3), encoded by CPOX. PMID 8407975.
- Protoporphyrinogen IX [cytosol] <-> Protoporphyrinogen IX [mitochondria]. protoporphyrinogen IX mitochondrial transport, no gene assigned.
- 3 O2 + 2 Protoporphyrinogen IX -> 6 H2O + 2 Protoporphyrin in the mitochondria. protoporphyrinogen oxidase, mitochondrial (EC 1.3.3.4), encoded by PPOX. PMID 8771201.
- Fe2+ + Protoporphyrin -> 2 H+ + Protoheme in the mitochondria. Ferrochelatase, mitochondrial (EC 4.99.1.1), encoded by (FECH) or (FECH). PMID 7983009.

Genes: CPOX, FECH, CYBRD1, HMBS, ALAD, PPOX, UROS, UROD

Subsystem: Heme Biosynthesis